Valine, leucine and isoleucine degradation in Ilumatobacter coccineus YM16-304
Subsystem of KBase model GCF_000348785.1, a genome-scale metabolic model of Ilumatobacter coccineus YM16-304. It holds 21 reactions and 52 genes.
The model file names no subsystems; reactions are grouped by the subsystem or pathway that their identifiers have in BiGG, VMH, KEGG or MetaCyc, so a group may be only a fragment of its pathway.

reaction | equation | compartment | EC | gene rule | PMID
rxn02933_c0: (2S,3S)-3-hydroxy-2-methylbutanoyl-CoA:NAD+ oxidoreductase | NAD + 2-methyl-3-hydroxy-butyryl-CoA <=> NADH + H+ + 2-Methylacetoacetyl-CoA | cytosol | 1.1.1.178, 1.1.1.35 | YM304_RS15360 and YM304_RS19095 and YM304_RS14935 and YM304_RS19470 | -
rxn00676_c0: acetyl-CoA:propanoyl-CoA 2-C-acetyltransferase | Acetyl-CoA + Propionyl-CoA <=> CoA + 2-Methylacetoacetyl-CoA | cytosol | 2.3.1.16, 2.3.1.9 | YM304_RS18605 and YM304_RS16190 and YM304_RS00905 and YM304_RS07730 and YM304_RS01020 and YM304_RS06760 and YM304_RS00530 | -
rxn01925_c0: 2-methylpropanoyl-CoA:enzyme N6-(dihydrolipoyl)lysine S-(2-methylpropanoyl)transferase | Dihydrolipoamide + Isobutyryl-CoA <=> CoA + S-(2-Methylpropionyl)-dihydrolipoamide | cytosol | 2.3.1.168 | YM304_RS08990 and YM304_RS14875 | -
rxn07431_c0: rxn07431 | Lipoamide + 2-Methyl-1-hydroxypropyl-TPP <=> TPP + S-(2-Methylpropionyl)-dihydrolipoamide | cytosol | 1.2.4.4 | YM304_RS19540 and YM304_RS08985 and YM304_RS08980 | -
rxn07434_c0: rxn07434 | TPP + H+ + 3MOP => CO2 + 2-Methyl-1-hydroxybutyl-TPP | cytosol | 1.2.4.4 | YM304_RS19540 and YM304_RS08985 and YM304_RS08980 | -
rxn07435_c0: rxn07435 | Lipoamide + 2-Methyl-1-hydroxybutyl-TPP <=> TPP + S-(2-Methylbutanoyl)-dihydrolipoamide-E | cytosol | 1.2.4.4 | YM304_RS08980 and YM304_RS19540 and YM304_RS08985 | -
rxn07433_c0: rxn07433 | Lipoamide + 3-Methyl-1-hydroxybutyl-TPP <=> TPP + S-(3-Methylbutanoyl)-dihydrolipoamide-E | cytosol | 1.2.4.4 | YM304_RS19540 and YM304_RS08985 and YM304_RS08980 | -
rxn07430_c0: rxn07430 | TPP + H+ + 3-Methyl-2-oxobutanoate => CO2 + 2-Methyl-1-hydroxypropyl-TPP | cytosol | 1.2.4.4 | YM304_RS19540 and YM304_RS08985 and YM304_RS08980 | -
rxn07432_c0: rxn07432 | TPP + H+ + 4MOP => CO2 + 3-Methyl-1-hydroxybutyl-TPP | cytosol | 1.2.4.4 | YM304_RS08980 and YM304_RS19540 and YM304_RS08985 | -
rxn06586_c0: 3-methylbutanoyl-CoA:enzyme N6-(dihydrolipoyl)lysine S-(3-methylbutanoyl)transferase | Dihydrolipoamide + Isovaleryl-CoA <=> CoA + S-(3-Methylbutanoyl)-dihydrolipoamide-E | cytosol | 2.3.1.168 | YM304_RS08990 and YM304_RS14875 | -
rxn06335_c0: (S)-2-methylbutanoyl-CoA:enzyme N6-(dihydrolipoyl)lysine S-(2-methylbutanoyl)transferase | Dihydrolipoamide + 2-Methylbutyryl-CoA <=> CoA + S-(2-Methylbutanoyl)-dihydrolipoamide-E | cytosol | 2.3.1.168 | YM304_RS08990 and YM304_RS14875 | -
rxn01504_c0: (S)-3-Hydroxy-3-methylglutaryl-CoA hydro-lyase (trans-3-methylglutaconyl-CoA-forming) | HMG-CoA <=> H2O + 3-Methylglutaconyl-CoA | cytosol | 4.2.1.18 | YM304_RS12095 | -
rxn02889_c0: 3-Methylcrotonoyl-CoA:carbon-dioxide ligase (ADP-forming) | ATP + H2CO3 + Dimethylacryloyl-CoA <=> ADP + Phosphate + H+ + 3-Methylglutaconyl-CoA | cytosol | 6.4.1.4 | YM304_RS11200 or YM304_RS11195 | -
rxn01575_c0: L-Isoleucine:2-oxoglutarate aminotransferase | 2-Oxoglutarate + L-Isoleucine <=> L-Glutamate + 3MOP | cytosol | 2.6.1.42 | YM304_RS06510 | -
rxn00903_c0: L-Valine:2-oxoglutarate aminotransferase | 2-Oxoglutarate + L-Valine <=> L-Glutamate + 3-Methyl-2-oxobutanoate | cytosol | 2.6.1.42, 2.6.1.6 | YM304_RS06510 | -
rxn00806_c0: L-Leucine:2-oxoglutarate aminotransferase | 2-Oxoglutarate + L-Leucine <=> L-Glutamate + 4MOP | cytosol | 2.6.1.42, 2.6.1.6, 2.6.1.67 | YM304_RS06510 | -
rxn02949_c0: (S)-3-Hydroxyisobutyryl-CoA hydro-lyase | H2O + Methacrylyl-CoA <=> (S)-3-Hydroxyisobutyryl-CoA | cytosol | 4.2.1.17 | YM304_RS14200 or (YM304_RS13335 and YM304_RS18495 and YM304_RS05410 and YM304_RS15415 and YM304_RS21465 and YM304_RS19470 and YM304_RS15780 and YM304_RS19095 and YM304_RS10035 and YM304_RS12970 and YM304_RS08615 and YM304_RS00405 and YM304_RS06140 and YM304_RS13680 and YM304_RS16450 and YM304_RS06845 and YM304_RS00470 and YM304_RS08845 and YM304_RS06975 and YM304_RS05630 and YM304_RS16800 and YM304_RS18505 and YM304_RS19420 and YM304_RS12240 and YM304_RS08590 and YM304_RS04800 and YM304_RS09400 and YM304_RS08915) | -
rxn02934_c0: (2S,3S)-3-Hydroxy-2-methylbutanoyl-CoA hydro-liase | 2-methyl-3-hydroxy-butyryl-CoA <=> H2O + Tiglyl-CoA | cytosol | 4.2.1.17 | YM304_RS13335 and YM304_RS18495 and YM304_RS05410 and YM304_RS15415 and YM304_RS21465 and YM304_RS19470 and YM304_RS15780 and YM304_RS19095 and YM304_RS10035 and YM304_RS12970 and YM304_RS08615 and YM304_RS00405 and YM304_RS06140 and YM304_RS13680 and YM304_RS06845 and YM304_RS16450 and YM304_RS00470 and YM304_RS08845 and YM304_RS06975 and YM304_RS05630 and YM304_RS16800 and YM304_RS19420 and YM304_RS18505 and YM304_RS12240 and YM304_RS08590 and YM304_RS04800 and YM304_RS09400 and YM304_RS08915 | -
rxn01996_c0: Methylmalonyl-CoA epimerase | L-methylmalonyl-CoA <=> D-methylmalonyl-CoA | cytosol | 5.1.99.1 | YM304_RS13720 and YM304_RS05920 | -
rxn02925_c0: L-Alanine:3-oxopropanoate aminotransferase | L-Alanine + 3-Oxo-2-methylpropanoate <=> Pyruvate + L-3-Amino-isobutyrate | cytosol | 2.6.1.18 | YM304_RS08430 | -
rxn00602_c0: (R)-Methylmalonyl-CoA CoA-carbonylmutase | L-methylmalonyl-CoA <=> Succinyl-CoA | cytosol | 5.4.99.2 | YM304_RS08375 and YM304_RS14530 | -

Genes: YM304_RS19540, YM304_RS08985, YM304_RS08980, YM304_RS15360, YM304_RS19095, YM304_RS14935, YM304_RS19470, YM304_RS08990, YM304_RS14875, YM304_RS12095, YM304_RS06510, YM304_RS14200, YM304_RS13335, YM304_RS18495, YM304_RS05410, YM304_RS15415, YM304_RS21465, YM304_RS15780, YM304_RS10035, YM304_RS12970, YM304_RS08615, YM304_RS00405, YM304_RS06140, YM304_RS13680, YM304_RS16450, YM304_RS06845, YM304_RS00470, YM304_RS08845, YM304_RS06975, YM304_RS05630, YM304_RS16800, YM304_RS18505, YM304_RS19420, YM304_RS12240, YM304_RS08590, YM304_RS04800, YM304_RS09400, YM304_RS08915, YM304_RS13720, YM304_RS05920, YM304_RS08430, YM304_RS08375, YM304_RS14530, YM304_RS11200, YM304_RS11195, YM304_RS18605, YM304_RS16190, YM304_RS00905, YM304_RS07730, YM304_RS01020, YM304_RS06760, YM304_RS00530